Tepidimicrobiaceae_MAG_02_testmultiplegenomes (TheMEMOLab/SalmonMicrobialGenomeAtlas_SMGA): Reactions with no subsystem (part 1 of 2)
Organism: an organism or community that the file does not name
169 reactions and 205 genes.

1. NADH hydrogen peroxide oxidoreductase, EC 1.11.1.1
   H+ + NADH + Hydrogen peroxide -> 2 H2O + NAD+  (cytosol)
   Genes: Tepidimicrobiaceae_MAG_02__testmultiplegenomes.RAST.CDS.2366 or Tepidimicrobiaceae_MAG_02__testmultiplegenomes.RAST.CDS.2365

2. Adenosine 3 5 bisphosphate 3 phosphohydrolase, EC 3.1.3.7
   H2O + Adenosine 3',5'-bisphosphate -> Phosphate + AMP  (cytosol)
   Genes: unknown gene

3. Acetamide amidohydrolase, EC 3.5.1.4
   H2O + Acetamide -> Ammonium + Acetate  (cytosol)
   Genes: Tepidimicrobiaceae_MAG_02__testmultiplegenomes.RAST.CDS.1134

4. D glucose 6 phosphate aldose ketose isomerase, EC 5.3.1.9
   D-Glucose 6-phosphate <-> D-Fructose 6-phosphate  (cytosol)
   Genes: Tepidimicrobiaceae_MAG_02__testmultiplegenomes.RAST.CDS.2679 or Tepidimicrobiaceae_MAG_02__testmultiplegenomes.RAST.CDS.1995

5. Cystathionine L homocysteine lyase deaminating, EC 4.4.1.8
   H2O + L-Cystathionine -> Ammonium + L-Homocysteine + Pyruvate  (cytosol)
   Genes: Tepidimicrobiaceae_MAG_02__testmultiplegenomes.RAST.CDS.555

6. CTP pyruvate 2 O phosphotransferase, EC 2.7.1.40
   Pyruvate + CTP -> H+ + Phosphoenolpyruvate + CDP  (cytosol)
   Genes: Tepidimicrobiaceae_MAG_02__testmultiplegenomes.RAST.CDS.2306

7. UTP pyruvate 2 O phosphotransferase, EC 2.7.1.40
   UTP + Pyruvate -> H+ + UDP + Phosphoenolpyruvate  (cytosol)
   Genes: Tepidimicrobiaceae_MAG_02__testmultiplegenomes.RAST.CDS.2306

8. 3 deoxy D manno octulosonate D arabinose lyase pyruvate forming, EC 4.1.2.23
   Pyruvate + D Arabinose -> 3-Deoxy-D-manno-2-octulosonate  (cytosol)
   Genes: unknown gene

9. Acetyl CoA maltose O acetyltransferase, EC 2.3.1.79
   Acetyl-CoA + Maltose -> CoA + Acetyl-maltose  (cytosol)
   Genes: Tepidimicrobiaceae_MAG_02__testmultiplegenomes.RAST.CDS.2688

10. Dihydrolipoamide NAD plus oxidoreductase, EC 1.8.1.4
   NAD+ + Dihydrolipoamide <-> H+ + NADH + Lipoamide  (cytosol)
   Genes: Tepidimicrobiaceae_MAG_02__testmultiplegenomes.RAST.CDS.1866

11. O Succinylbenzoyl CoA 1 4 dihydroxy 2 naphthoate lyase, EC 4.1.3.36
   O-Succinylbenzoyl-CoA -> CoA + 1,4-Dihydroxy-2-naphthoate  (cytosol)
   Genes: unknown gene

12. 4a hydroxytetrahydrobiopterin hydro lyase, EC 4.2.1.96
   Tetrahydrobiopterin-4a-carbinolamine <-> H2O + 6,7-Dihydrobiopterin  (cytosol)
   Genes: Tepidimicrobiaceae_MAG_02__testmultiplegenomes.RAST.CDS.2620

13. ATP L selenomethione S adenosyltransferase, EC 2.5.1.6
   ATP + H2O + Selenomethionine -> H+ + Phosphate + Diphosphate + Se-Adenosylselenomethionine  (cytosol)
   Genes: Tepidimicrobiaceae_MAG_02__testmultiplegenomes.RAST.CDS.2186

14. Undecaprenyl diphospho N acetylmuramoyl N acetylglucosamine, EC 6.3.1.2
   ATP + Ammonium + Undecaprenyl-diphospho-N-acetylmuramoyl-(N-acetylglucosamine)-L-alanyl-D-glutamyl-L-lysyl-D-alanyl-D-alanine -> H+ + ADP + Phosphate + Undecaprenyl-diphospho-N-acetylmuramoyl-(N-acetylglucosamine)-L-alanyl-D-glutaminyl-L-lysyl-D-alanyl-D-alanine  (cytosol)
   Genes: Tepidimicrobiaceae_MAG_02__testmultiplegenomes.RAST.CDS.1703

15. Undecaprenyl diphospho N acetylmuramoyl N acetylglucosamine, EC 6.3.1.2
   ATP + Ammonium + Undecaprenyl-diphospho-N-acetylmuramoyl-(N-acetylglucosamine)-L-ala-D-glu-meso-2,6-diaminopimeloyl-D-ala-D-ala -> H+ + ADP + Phosphate + Undecaprenyl-diphospho-N-acetylmuramoyl-(N-acetylglucosamine)-L-alanyl-D-glutaminyl-meso-2,6-diaminopimeloyl-D-alanyl-D-alanine  (cytosol)
   Genes: Tepidimicrobiaceae_MAG_02__testmultiplegenomes.RAST.CDS.1703

16. R05613, EC 2.5.1.-, 2.5.1.33
   Isopentenyl diphosphate + All trans Pentaprenyl diphosphate -> H+ + Diphosphate + All trans Hexaprenyl diphosphate  (cytosol)
   Genes: Tepidimicrobiaceae_MAG_02__testmultiplegenomes.RAST.CDS.1590

17. R05612, EC 2.5.1.-, 2.5.1.30
   Isopentenyl diphosphate + All trans Hexaprenyl diphosphate -> H+ + Diphosphate + All-trans-Heptaprenyl diphosphate  (cytosol)
   Genes: Tepidimicrobiaceae_MAG_02__testmultiplegenomes.RAST.CDS.1590

18. R05611, EC 2.5.1.-
   Isopentenyl diphosphate + All-trans-Heptaprenyl diphosphate -> H+ + Diphosphate + All-trans-Octaprenyl diphosphate  (cytosol)
   Genes: unknown gene

19. R06063
   H2O + 5-Hydroxyisourate -> H+ + CO2 + alltn_R  (cytosol)
   Genes: unknown gene

20. R06064
   H2O + 5-Hydroxyisourate -> H+ + CO2 + Allantoin  (cytosol)
   Genes: unknown gene

21. Allantoin amidohydrolase, EC 3.5.2.5
   H2O + Allantoin <-> Allantoate  (cytosol)
   Genes: Tepidimicrobiaceae_MAG_02__testmultiplegenomes.RAST.CDS.600

22. menaquinone biosynthesis protein related, EC 2.5.1.64, 4.1.1.71, 4.1.3.-
   H+ + 2-Oxoglutarate + Isochorismate -> CO2 + Pyruvate + 2-Succinyl-6-hydroxy-2,4-cyclohexadiene-1-carboxylate  (cytosol)
   Genes: unknown gene

23. 2C methyl D erythritol 2 4 cyclodiphosphate dehydratase
   H+ + NADH + 2-C-methyl-D-erythritol 2,4-cyclodiphosphate -> H2O + NAD+ + 1-hydroxy-2-methyl-2-(E)-butenyl 4-diphosphate  (cytosol)
   Genes: unknown gene

24. 4 methyl 3 hydroxy hexanoyl ACP hydro lyase, EC 4.2.1.0
   4-methyl-3-hydroxy-hexanoyl-ACP <-> H2O + 4mthex2eACP  (cytosol)
   Genes: Tepidimicrobiaceae_MAG_02__testmultiplegenomes.RAST.CDS.841

25. 10 methyl 3 hydroxy dodecanoyl ACP hydro lyase, EC 4.2.1.0
   10m3hddcaACP <-> H2O + 10mtddec2eACP  (cytosol)
   Genes: Tepidimicrobiaceae_MAG_02__testmultiplegenomes.RAST.CDS.841

26. 14 methyl 3 hydroxy hexa decanoyl ACP hydro lyase, EC 4.2.1.0
   14m3hpalmACP <-> H2O + 14mtpalm2eACP  (cytosol)
   Genes: Tepidimicrobiaceae_MAG_02__testmultiplegenomes.RAST.CDS.841

27. 5 methyl 3 hydroxy hexanoyl ACP hydro lyase, EC 4.2.1.0
   5m3hhexACP <-> H2O + 5mthex2eACP  (cytosol)
   Genes: Tepidimicrobiaceae_MAG_02__testmultiplegenomes.RAST.CDS.841

28. 7 methyl 3 hydroxy octanoyl ACP hydro lyase, EC 4.2.1.0
   7m3hocACP <-> H2O + 7mtoct2eACP  (cytosol)
   Genes: Tepidimicrobiaceae_MAG_02__testmultiplegenomes.RAST.CDS.841

29. 11 methyl 3 hydroxy dodecanoyl ACP hydro lyase, EC 4.2.1.0
   11m3hddcaACP <-> H2O + 11mtddec2eACP  (cytosol)
   Genes: Tepidimicrobiaceae_MAG_02__testmultiplegenomes.RAST.CDS.841

30. 15 methyl 3 hydroxy hexa decanoyl ACP hydro lyase, EC 4.2.1.0
   15m3hpalmACP <-> H2O + 15mtpalm2eACP  (cytosol)
   Genes: Tepidimicrobiaceae_MAG_02__testmultiplegenomes.RAST.CDS.841

31. Acyl carrier protein acetyltransferase
   CoA + Myristoyl-ACP (n-C14:0ACP) <-> ACP + Tetradecanoyl-CoA (n-C14:0CoA)  (cytosol)
   Genes: Tepidimicrobiaceae_MAG_02__testmultiplegenomes.RAST.CDS.838

32. stearyl ACP acyl carrier protein transferase, EC 2.3.1.3
   H+ + CoA + Octadecanoyl-ACP (n-C18:0ACP) <-> ACP + Stearoyl-CoA (n-C18:0CoA)  (cytosol)
   Genes: Tepidimicrobiaceae_MAG_02__testmultiplegenomes.RAST.CDS.838

33. acyl acyl carrier protein synthetase n C14 1, EC 6.2.1.20
   ATP + ACP + Tetradecenoate (n-C14:1) -> 2 H+ + Diphosphate + AMP + Cis-tetradec-7-enoyl-[acyl-carrier protein] (n-C14:1)  (cytosol)
   Genes: Tepidimicrobiaceae_MAG_02__testmultiplegenomes.RAST.CDS.2808 or Tepidimicrobiaceae_MAG_02__testmultiplegenomes.RAST.CDS.836

34. glycerol 3 phosphate acyltransferase C14 1, EC 2.3.1.15
   2 H+ + Glycerol 3-phosphate + Cis-tetradec-7-enoyl-[acyl-carrier protein] (n-C14:1) -> ACP + 1-tetradec-7-enoyl-sn-glycerol 3-phosphate  (cytosol)
   Genes: Tepidimicrobiaceae_MAG_02__testmultiplegenomes.RAST.CDS.2808 or Tepidimicrobiaceae_MAG_02__testmultiplegenomes.RAST.CDS.836

35. acyl acyl carrier protein synthetase n C16 1, EC 6.2.1.20
   ATP + ACP + Hexadecenoate (n-C16:1) -> 2 H+ + Diphosphate + AMP + Cis-hexadec-9-enoyl-[acyl-carrier protein] (n-C16:1)  (cytosol)
   Genes: Tepidimicrobiaceae_MAG_02__testmultiplegenomes.RAST.CDS.836 or Tepidimicrobiaceae_MAG_02__testmultiplegenomes.RAST.CDS.2808

36. laurate acyl carrier protein ligase, EC 6.2.1.20
   ATP + ACP + Dodecanoate (n-C12:0) -> H+ + Diphosphate + AMP + Dodecanoyl-ACP (n-C12:0ACP)  (cytosol)
   Genes: Tepidimicrobiaceae_MAG_02__testmultiplegenomes.RAST.CDS.2808 or Tepidimicrobiaceae_MAG_02__testmultiplegenomes.RAST.CDS.836

37. glycerol 3 phosphate acyltransferase C12 0, EC 2.3.1.15
   Glycerol 3-phosphate + Dodecanoyl-ACP (n-C12:0ACP) -> ACP + 1-dodecanoyl-sn-glycerol 3-phosphate  (cytosol)
   Genes: Tepidimicrobiaceae_MAG_02__testmultiplegenomes.RAST.CDS.2808 or Tepidimicrobiaceae_MAG_02__testmultiplegenomes.RAST.CDS.836

38. GramNegativeBiomass auto biomass
   40.1102 ATP + 35.5403 H2O + 0.00280616 NAD+ + 0.00280616 Fe2+ + 0.00280616 Iron (Fe3+) + 0.00280616 NADP+ + 0.219088 L-Glutamate + 0.219088 L-Glutamine + 0.00280616 CoA + 0.0908319 UTP + 0.00280616 FMN + 0.00280616 FAD + 0.00280616 Pyridoxal 5'-phosphate + 0.127801 L-Methionine + 0.00280616 S-Adenosyl-L-methionine + 0.179456 L-Serine + 0.427934 L-Alanine + 0.135407 GTP + 0.200831 L-Aspartate + 0.50987 Glycine + 0.00280616 UDP-N-acetyl-D-glucosamine + 0.285438 L-Lysine + 0.200831 L-Asparagine + 0.00280616 Reduced glutathione + 0.0841036 CTP + 0.00280616 Sulfate + 0.00280616 Riboflavin + 0.246697 L-Arginine + 0.00280616 Thiamine diphosphate + 0.184355 L-Proline + 0.154519 L-Phenylalanine + 0.120677 L-Tyrosine + 0.211073 L-Threonine + 0.0761465 L-Cysteine + 0.00280616 5,6,7,8-Tetrahydrofolate + 0.00280616 10-Formyltetrahydrofolate + 0.00280616 5-Methyltetrahydrofolate + 0.00280616 Biotin + 0.0209904 DATP + 0.00280616 Putrescine + 0.0792636 L-Histidine + 0.00280616 Adenosylcobalamin + 0.011056 DGTP + 0.00280616 Spermidine + 0.0209904 DTTP + 0.011056 DCTP + 0.00280616 Siroheme + 0.0250106 Undecaprenyl diphosphate + 0.00280616 Protoheme + 0.00280616 Manganese + 0.00280616 Zinc + 0.375389 L-Leucine + 0.352233 L-Valine + 0.241799 L-Isoleucine + 0.00280616 Potassium + 0.00280616 ACP + 0.00280616 Calcium + 0.00280616 Copper + 0.0472019 L-Tryptophan + 0.0311453 Phosphatidylglycerol (dioctadecanoyl, n-C18:0) + 0.0311453 Cardiolipin (tetraoctadecanoyl, n-C18:0) + 0.00280616 Chloride + 0.00280616 Co2+ + 0.00280616 Menaquinone 8 + 0.00280616 2-Demethylmenaquinone 8 + 0.0250106 Core oligosaccharide lipid A + 0.00280616 Ubiquinone-8 + 0.00280616 Magnesium + 0.0311453 Phosphatidylethanolamine (dioctadecanoyl, n-C18:0) + 0.0250106 PGP + proteinsynth + dnarep + rnatrans -> 40 H+ + 40 ADP + 39.9972 Phosphate + Biomass: total + 0.484611 Diphosphate + 0.00280616 5,6-Dimethylbenzimidazole + 0.00280616 Cobinamide + 0.00280616 Apoprotein + 0.0250106 PGPm1  (cytosol)

39. Peptidoglycan subunit synthesis
   Undecaprenyl-diphospho-N-acetylmuramoyl-(N-acetylglucosamine)-L-ala-D-glu-meso-2,6-diaminopimeloyl-D-ala-D-ala + PGPm1 <-> Undecaprenyl diphosphate + PGP  (cytosol)
   Genes: Tepidimicrobiaceae_MAG_02__testmultiplegenomes.RAST.CDS.466 or Tepidimicrobiaceae_MAG_02__testmultiplegenomes.RAST.CDS.1548

40. 3 Oxooctodecanoyl ACP malonyl acyl carrier protein C acyltransferase decarboxylating, EC 2.3.1.0
   Palmitoyl-ACP (n-C16:0ACP) + Malonyl-[acyl-carrier protein] -> CO2 + ACP + 3ooctdecACP  (cytosol)
   Genes: Tepidimicrobiaceae_MAG_02__testmultiplegenomes.RAST.CDS.835

41. 3 Hydroxyoctodecanoyl ACP NADP plus oxidoreductase, EC 1.1.1.0
   H+ + NADPH + 3ooctdecACP <-> NADP+ + 3hoctdecACP  (cytosol)
   Genes: Tepidimicrobiaceae_MAG_02__testmultiplegenomes.RAST.CDS.837

42. trans Octodec 2 enoyl ACP hydro lyase, EC 4.2.1.0
   3hoctdecACP <-> H2O + Trans-octadec-2-enoyl-[acyl-carrier protein]  (cytosol)
   Genes: Tepidimicrobiaceae_MAG_02__testmultiplegenomes.RAST.CDS.841

43. Octodecanoyl ACP NADP plus oxidoreductase A specific
   H+ + NADPH + Trans-octadec-2-enoyl-[acyl-carrier protein] -> NADP+ + Octadecanoyl-ACP (n-C18:0ACP)  (cytosol)
   Genes: Tepidimicrobiaceae_MAG_02__testmultiplegenomes.RAST.CDS.925

44. enoyl acyl carrier protein reductase NADH n C18 0, EC 1.3.1.9
   H+ + NADH + Trans-octadec-2-enoyl-[acyl-carrier protein] <-> NAD+ + Octadecanoyl-ACP (n-C18:0ACP)  (cytosol)
   Genes: Tepidimicrobiaceae_MAG_02__testmultiplegenomes.RAST.CDS.839

45. 3 hydroxyacyl acyl carrier protein dehydratase n C18 0, EC 4.2.1.61
   (R)-3-Hydroxyoctadecanoyl-[acyl-carrier protein] <-> H2O + Trans-octadec-2-enoyl-[acyl-carrier protein]  (cytosol)
   Genes: Tepidimicrobiaceae_MAG_02__testmultiplegenomes.RAST.CDS.841

46. 3 hydroxyacyl acyl carrier protein dehydratase n C12 1, EC 4.2.1.61
   (R)-3-hydroxy-cis-dodec-5-enoyl-[acyl-carrier protein] <-> H2O + Trans-3-cis-5-dodecenoyl-[acyl-carrier protein]  (cytosol)
   Genes: Tepidimicrobiaceae_MAG_02__testmultiplegenomes.RAST.CDS.841

47. 3 hydroxyacyl acyl carrier protein dehydratase n C14 1, EC 4.2.1.61
   (R)-3-hydroxy-cis-myristol-7-eoyl-[acyl-carrier protein] <-> H2O + Trans-3-cis-7-myristoleoyl-[acyl-carrier protein]  (cytosol)
   Genes: Tepidimicrobiaceae_MAG_02__testmultiplegenomes.RAST.CDS.841

48. N Acetyl D glucosamineanhydrousN Acetylmuramyl tripeptide amidase periplasm
   H2O + N-Acetyl-D-glucosamine(anhydrous)N-Acetylmuramyl-tripeptide <-> L-alanine-D-glutamate-meso-2,6-diaminoheptanedioate + N-Acetyl-D-glucosamine(anhydrous)N-Acetylmuramic acid  (cytosol)
   Genes: Tepidimicrobiaceae_MAG_02__testmultiplegenomes.RAST.CDS.1919 or Tepidimicrobiaceae_MAG_02__testmultiplegenomes.RAST.CDS.2611 or Tepidimicrobiaceae_MAG_02__testmultiplegenomes.RAST.CDS.1853 or Tepidimicrobiaceae_MAG_02__testmultiplegenomes.RAST.CDS.160 or Tepidimicrobiaceae_MAG_02__testmultiplegenomes.RAST.CDS.2218

49. anhydrous N Acetylmuramyl tripeptide amidase
   H2O + 1,6-anhydrous-N-Acetylmuramyl-tripeptide <-> L-alanine-D-glutamate-meso-2,6-diaminoheptanedioate + 1,6-anhydrous-N-Acetylmuramate  (cytosol)
   Genes: Tepidimicrobiaceae_MAG_02__testmultiplegenomes.RAST.CDS.1853 or Tepidimicrobiaceae_MAG_02__testmultiplegenomes.RAST.CDS.1919 or Tepidimicrobiaceae_MAG_02__testmultiplegenomes.RAST.CDS.2611 or Tepidimicrobiaceae_MAG_02__testmultiplegenomes.RAST.CDS.2218 or Tepidimicrobiaceae_MAG_02__testmultiplegenomes.RAST.CDS.160

50. anhydrous N Acetylmuramyl tetrapeptide amidase
   H2O + 1,6-anhydrous-N-Acetylmuramyl-tetrapeptide <-> 1,6-anhydrous-N-Acetylmuramate + L-alanine-D-glutamate-meso-2,6-diaminoheptanedioate-D-alanine  (cytosol)
   Genes: Tepidimicrobiaceae_MAG_02__testmultiplegenomes.RAST.CDS.2218 or Tepidimicrobiaceae_MAG_02__testmultiplegenomes.RAST.CDS.160 or Tepidimicrobiaceae_MAG_02__testmultiplegenomes.RAST.CDS.1853 or Tepidimicrobiaceae_MAG_02__testmultiplegenomes.RAST.CDS.1919 or Tepidimicrobiaceae_MAG_02__testmultiplegenomes.RAST.CDS.2611

51. 1 tetradecanoyl sn glycerol 3 phosphate O acyltransferase n C14 0, EC 2.3.1.51
   H+ + Myristoyl-ACP (n-C14:0ACP) + 1-tetradecanoyl-sn-glycerol 3-phosphate -> ACP + 1,2-ditetradecanoyl-sn-glycerol 3-phosphate  (cytosol)
   Genes: Tepidimicrobiaceae_MAG_02__testmultiplegenomes.RAST.CDS.2105

52. CDP diacylglycerol synthetase n C14 0, EC 2.7.7.41
   CTP + 1,2-ditetradecanoyl-sn-glycerol 3-phosphate -> H+ + Diphosphate + CDP-1,2-ditetradecanoylglycerol  (cytosol)
   Genes: Tepidimicrobiaceae_MAG_02__testmultiplegenomes.RAST.CDS.2713

53. Phosphatidylglycerol synthase n C14 0, EC 2.7.8.5
   Glycerol 3-phosphate + CDP-1,2-ditetradecanoylglycerol <-> CMP + Phosphatidylglycerophosphate (ditetradecanoyl, n-C14:0)  (cytosol)
   Genes: Tepidimicrobiaceae_MAG_02__testmultiplegenomes.RAST.CDS.2078 or Tepidimicrobiaceae_MAG_02__testmultiplegenomes.RAST.CDS.386 or Tepidimicrobiaceae_MAG_02__testmultiplegenomes.RAST.CDS.2469

54. 1 octadec 7 enoyl sn glycerol 3 phosphate O acyltransferase n C18 1, EC 2.3.1.51
   H+ + Cis-octadec-11-enoyl-[acyl-carrier protein] (n-C18:1) + 1-octadec-11-enoyl-sn-glycerol 3-phosphate -> ACP + 1,2-dioctadec-11-enoyl-sn-glycerol 3-phosphate  (cytosol)
   Genes: Tepidimicrobiaceae_MAG_02__testmultiplegenomes.RAST.CDS.2105

55. diacylglycerol kinase n C18 1, EC 2.7.1.107
   ATP + 1,2-Diacyl-sn-glycerol (dioctadec-11-enoyl, n-C18:1) <-> ADP + 1,2-dioctadec-11-enoyl-sn-glycerol 3-phosphate  (cytosol)
   Genes: Tepidimicrobiaceae_MAG_02__testmultiplegenomes.RAST.CDS.439

56. CDP diacylglycerol synthetase n C18 1, EC 2.7.7.41
   CTP + 1,2-dioctadec-11-enoyl-sn-glycerol 3-phosphate -> H+ + Diphosphate + CDP-1,2-dioctadec-11-enoylglycerol  (cytosol)
   Genes: Tepidimicrobiaceae_MAG_02__testmultiplegenomes.RAST.CDS.2713

57. Phosphatidylglycerol synthase n C18 1, EC 2.7.8.5
   Glycerol 3-phosphate + CDP-1,2-dioctadec-11-enoylglycerol <-> CMP + Phosphatidylglycerophosphate (dioctadec-11-enoyl, n-C18:1)  (cytosol)
   Genes: Tepidimicrobiaceae_MAG_02__testmultiplegenomes.RAST.CDS.2078 or Tepidimicrobiaceae_MAG_02__testmultiplegenomes.RAST.CDS.2469 or Tepidimicrobiaceae_MAG_02__testmultiplegenomes.RAST.CDS.386

58. diacylglycerol kinase n C12 0, EC 2.7.1.107
   ATP + 1,2-Diacyl-sn-glycerol (didodecanoyl, n-C12:0) -> ADP + 1,2-didodecanoyl-sn-glycerol 3-phosphate  (cytosol)
   Genes: Tepidimicrobiaceae_MAG_02__testmultiplegenomes.RAST.CDS.439

59. CDP diacylglycerol synthetase n C12 0, EC 2.7.7.41
   CTP + 1,2-didodecanoyl-sn-glycerol 3-phosphate -> H+ + Diphosphate + CDP-1,2-didodecanoylglycerol  (cytosol)
   Genes: Tepidimicrobiaceae_MAG_02__testmultiplegenomes.RAST.CDS.2713

60. Phosphatidylglycerol synthase n C12 0, EC 2.7.8.5
   Glycerol 3-phosphate + CDP-1,2-didodecanoylglycerol <-> CMP + Phosphatidylglycerophosphate (didodecanoyl, n-C12:0)  (cytosol)
   Genes: Tepidimicrobiaceae_MAG_02__testmultiplegenomes.RAST.CDS.2469 or Tepidimicrobiaceae_MAG_02__testmultiplegenomes.RAST.CDS.386 or Tepidimicrobiaceae_MAG_02__testmultiplegenomes.RAST.CDS.2078

61. diacylglycerol kinase n C14 0, EC 2.7.1.107
   ATP + 1,2-Diacyl-sn-glycerol (ditetradecanoyl, n-C14:0) -> ADP + 1,2-ditetradecanoyl-sn-glycerol 3-phosphate  (cytosol)
   Genes: Tepidimicrobiaceae_MAG_02__testmultiplegenomes.RAST.CDS.439

62. diacylglycerol kinase n C14 1, EC 2.7.1.107
   ATP + 1,2-Diacyl-sn-glycerol (ditetradec-7-enoyl, n-C14:1) -> ADP + 1,2-ditetradec-7-enoyl-sn-glycerol 3-phosphate  (cytosol)
   Genes: Tepidimicrobiaceae_MAG_02__testmultiplegenomes.RAST.CDS.439

63. CDP diacylglycerol synthetase n C14 1, EC 2.7.7.41
   CTP + 1,2-ditetradec-7-enoyl-sn-glycerol 3-phosphate -> H+ + Diphosphate + CDP-1,2-ditetradec-7-enoylglycerol  (cytosol)
   Genes: Tepidimicrobiaceae_MAG_02__testmultiplegenomes.RAST.CDS.2713

64. Phosphatidylglycerol synthase n C14 1, EC 2.7.8.5
   Glycerol 3-phosphate + CDP-1,2-ditetradec-7-enoylglycerol <-> CMP + Phosphatidylglycerophosphate (ditetradec-7-enoyl, n-C14:1)  (cytosol)
   Genes: Tepidimicrobiaceae_MAG_02__testmultiplegenomes.RAST.CDS.2078 or Tepidimicrobiaceae_MAG_02__testmultiplegenomes.RAST.CDS.386 or Tepidimicrobiaceae_MAG_02__testmultiplegenomes.RAST.CDS.2469

65. diacylglycerol kinase n C16 0, EC 2.7.1.107
   ATP + 1,2-Diacyl-sn-glycerol (dihexadecanoyl, n-C16:0) -> ADP + 1,2-dihexadecanoyl-sn-glycerol 3-phosphate  (cytosol)
   Genes: Tepidimicrobiaceae_MAG_02__testmultiplegenomes.RAST.CDS.439

66. CDP diacylglycerol synthetase n C16 0, EC 2.7.7.41
   CTP + 1,2-dihexadecanoyl-sn-glycerol 3-phosphate -> H+ + Diphosphate + CDP-1,2-dihexadecanoylglycerol  (cytosol)
   Genes: Tepidimicrobiaceae_MAG_02__testmultiplegenomes.RAST.CDS.2713

67. Phosphatidylglycerol synthase n C16 0, EC 2.7.8.5
   Glycerol 3-phosphate + CDP-1,2-dihexadecanoylglycerol <-> CMP + Phosphatidylglycerophosphate (dihexadecanoyl, n-C16:0)  (cytosol)
   Genes: Tepidimicrobiaceae_MAG_02__testmultiplegenomes.RAST.CDS.386 or Tepidimicrobiaceae_MAG_02__testmultiplegenomes.RAST.CDS.2469 or Tepidimicrobiaceae_MAG_02__testmultiplegenomes.RAST.CDS.2078

68. diacylglycerol kinase n C16 1, EC 2.7.1.107
   ATP + 1,2-Diacyl-sn-glycerol (dihexadec-9-enoyl, n-C16:1) -> ADP + 1,2-dihexadec-9-enoyl-sn-glycerol 3-phosphate  (cytosol)
   Genes: Tepidimicrobiaceae_MAG_02__testmultiplegenomes.RAST.CDS.439

69. CDP diacylglycerol synthetase n C16 1, EC 2.7.7.41
   CTP + 1,2-dihexadec-9-enoyl-sn-glycerol 3-phosphate -> H+ + Diphosphate + CDP-1,2-dihexadec-9-enoylglycerol  (cytosol)
   Genes: Tepidimicrobiaceae_MAG_02__testmultiplegenomes.RAST.CDS.2713

70. Phosphatidylglycerol synthase n C16 1, EC 2.7.8.5
   Glycerol 3-phosphate + CDP-1,2-dihexadec-9-enoylglycerol <-> CMP + Phosphatidylglycerophosphate (dihexadec-9-enoyl, n-C16:1)  (cytosol)
   Genes: Tepidimicrobiaceae_MAG_02__testmultiplegenomes.RAST.CDS.2469 or Tepidimicrobiaceae_MAG_02__testmultiplegenomes.RAST.CDS.386 or Tepidimicrobiaceae_MAG_02__testmultiplegenomes.RAST.CDS.2078

71. diacylglycerol kinase n C18 0, EC 2.7.1.107
   ATP + 1,2-Diacyl-sn-glycerol (dioctadecanoyl, n-C18:0) -> ADP + 1,2-dioctadecanoyl-sn-glycerol 3-phosphate  (cytosol)
   Genes: Tepidimicrobiaceae_MAG_02__testmultiplegenomes.RAST.CDS.439

72. cardiolipin hydrolase periplasm n C18 0
   1,2-dioctadecanoyl-sn-glycerol 3-phosphate + Phosphatidylglycerol (dioctadecanoyl, n-C18:0) -> H2O + Cardiolipin (tetraoctadecanoyl, n-C18:0)  (cytosol)
   Genes: unknown gene

73. cardiolipin synthase periplasmic n C18 0
   Glycerol + Cardiolipin (tetraoctadecanoyl, n-C18:0) -> 2 Phosphatidylglycerol (dioctadecanoyl, n-C18:0)  (cytosol)
   Genes: unknown gene

74. stearoyl cardiolipin synthase
   2 Phosphatidylglycerol (dioctadecanoyl, n-C18:0) -> Glycerol + Cardiolipin (tetraoctadecanoyl, n-C18:0)  (cytosol)
   Genes: unknown gene

75. CDP diacylglycerol synthetase n C18 0, EC 2.7.7.41
   CTP + 1,2-dioctadecanoyl-sn-glycerol 3-phosphate -> H+ + Diphosphate + CDP-1,2-dioctadecanoylglycerol  (cytosol)
   Genes: Tepidimicrobiaceae_MAG_02__testmultiplegenomes.RAST.CDS.2713

76. Phosphatidylglycerol synthase n C18 0, EC 2.7.8.5
   Glycerol 3-phosphate + CDP-1,2-dioctadecanoylglycerol <-> CMP + Phosphatidylglycerophosphate (dioctadecanoyl, n-C18:0)  (cytosol)
   Genes: Tepidimicrobiaceae_MAG_02__testmultiplegenomes.RAST.CDS.2469 or Tepidimicrobiaceae_MAG_02__testmultiplegenomes.RAST.CDS.386 or Tepidimicrobiaceae_MAG_02__testmultiplegenomes.RAST.CDS.2078

77. Phosphatidylserine syntase n C18 0, EC 2.7.8.8
   L-Serine + CDP-1,2-dioctadecanoylglycerol -> 2 H+ + CMP + Phosphatidylserine (dioctadecanoyl, n-C18:0)  (cytosol)
   Genes: unknown gene

78. Phosphatidylserine decarboxylase n C18 0, EC 4.1.1.65
   2 H+ + Phosphatidylserine (dioctadecanoyl, n-C18:0) -> CO2 + Phosphatidylethanolamine (dioctadecanoyl, n-C18:0)  (cytosol)
   Genes: unknown gene

79. enterobactin FeIII binding spontaneous
   Enterochelin + Iron (Fe3+) -> Fe-enterobactin  (extracellular space)
   Genes: unknown gene

80. glycerol 3 phosphate acyltransferase C16 0, EC 2.3.1.15
   2 H+ + Glycerol 3-phosphate + Palmitoyl-ACP (n-C16:0ACP) -> ACP + 1-hexadecanoyl-sn-glycerol 3-phosphate  (cytosol)
   Genes: Tepidimicrobiaceae_MAG_02__testmultiplegenomes.RAST.CDS.836 or Tepidimicrobiaceae_MAG_02__testmultiplegenomes.RAST.CDS.2808

81. LPS heptose kinase I LPS core synthesis
   ATP + Heptosyl-heptosyl-kdo2-lipidA -> 4 H+ + ADP + Phospho-heptosyl-heptosyl-kdo2-lipidA  (cytosol)
   Genes: unknown gene

82. heptosyltransferase III LPS core synthesis
   ADP-L-glycero-D-manno-heptose + Phospho-heptosyl-heptosyl-kdo2-lipidA -> ADP + Heptosyl-phospho-heptosyl-heptosyl-kdo2-lipidA  (cytosol)
   Genes: unknown gene

83. LPS heptose kinase II LPS core synthesis
   ATP + Heptosyl-phospho-heptosyl-heptosyl-kdo2-lipidA -> H+ + ADP + Phospho-heptosyl-phospho-heptosyl-heptosyl-kdo2-lipidA  (cytosol)
   Genes: unknown gene

84. 3 deoxy D manno octulosonic acid transferase III LPS core biosynthesis
   CMP-3-deoxy-D-manno-octulosonate + Phospho-heptosyl-phospho-heptosyl-heptosyl-kdo2-lipidA -> H+ + CMP + Kdo-phospho-heptosyl-phospho-heptosyl-heptosyl-kdo2-lipidA  (cytosol)
   Genes: unknown gene

85. rhamnosyltransferase I LPS core biosynthesis
   4 H+ + DTDP-L-rhamnose + Kdo-phospho-heptosyl-phospho-heptosyl-heptosyl-kdo2-lipidA -> DTDP + Inner core oligosaccharide lipid A (E coli)  (cytosol)
   Genes: unknown gene

86. glucosyltransferase I LPS core synthesis
   UDPglucose + Inner core oligosaccharide lipid A (E coli) -> 4 H+ + UDP + Glucosyl-inner core oligosaccharide lipid A  (cytosol)
   Genes: unknown gene

87. galactosyltransferase I LPS core synthesis
   UDPglucose + Glucosyl-inner core oligosaccharide lipid A -> UDP + Galactosyl-glucosyl-inner core oligosaccharide lipid A  (cytosol)
   Genes: unknown gene

88. glucosyltransferase II LPS core synthesis
   UDPglucose + Galactosyl-glucosyl-inner core oligosaccharide lipid A -> UDP + Glucosyl-galactosyl-glucosyl-inner core oligosaccharide lipid A  (cytosol)
   Genes: unknown gene

89. glucosyltransferase III LPS core synthesis
   UDPglucose + Glucosyl-galactosyl-glucosyl-inner core oligosaccharide lipid A -> UDP + Glucosyl-glucosyl-galactosyl-glucosyl-inner core oligosaccharide lipid A  (cytosol)
   Genes: unknown gene

90. heptosyltransferase IV LPS core synthesis
   ADP-L-glycero-D-manno-heptose + Glucosyl-glucosyl-galactosyl-glucosyl-inner core oligosaccharide lipid A -> ADP + Core oligosaccharide lipid A  (cytosol)
   Genes: unknown gene

91. lactate oxidation, EC 1.1.2.3
   L-Lactate + Ubiquinone-8 -> Pyruvate + Ubiquinol-8  (cytosol)
   Genes: Tepidimicrobiaceae_MAG_02__testmultiplegenomes.RAST.CDS.2323

92. L Lactate dehydrogenase menaquinone, EC 1.1.2.3
   L-Lactate + Menaquinone 8 -> Pyruvate + Menaquinol 8  (cytosol)
   Genes: Tepidimicrobiaceae_MAG_02__testmultiplegenomes.RAST.CDS.2323

93. murein D D carboxypeptidase murein5px4p periplasm, EC 3.4.16.4
   H2O + Two disacharide linked murein units, pentapeptide crosslinked tetrapeptide (A2pm->D-ala) (middle of chain) <-> D-Alanine + Two disacharide linked murein units, tetrapeptide corsslinked tetrapeptide (A2pm->D-ala) (middle of chain)  (cytosol)
   Genes: Tepidimicrobiaceae_MAG_02__testmultiplegenomes.RAST.CDS.2119 or Tepidimicrobiaceae_MAG_02__testmultiplegenomes.RAST.CDS.2125 or Tepidimicrobiaceae_MAG_02__testmultiplegenomes.RAST.CDS.2790 or Tepidimicrobiaceae_MAG_02__testmultiplegenomes.RAST.CDS.1526 or Tepidimicrobiaceae_MAG_02__testmultiplegenomes.RAST.CDS.101

94. murein D D carboxypeptidase murein5p4p periplasm, EC 3.4.16.4
   H2O + Two linked disacharide pentapeptide and tetrapeptide murein units (uncrosslinked, middle of chain) <-> D-Alanine + Two linked disacharide tetrapeptide murein units (uncrosslinked, middle of chain)  (cytosol)
   Genes: Tepidimicrobiaceae_MAG_02__testmultiplegenomes.RAST.CDS.2125 or Tepidimicrobiaceae_MAG_02__testmultiplegenomes.RAST.CDS.2119 or Tepidimicrobiaceae_MAG_02__testmultiplegenomes.RAST.CDS.101 or Tepidimicrobiaceae_MAG_02__testmultiplegenomes.RAST.CDS.1526 or Tepidimicrobiaceae_MAG_02__testmultiplegenomes.RAST.CDS.2790

95. UDP N acetylmuramoyl L alanyl D gamma glutamyl meso 2 6 diaminopimelate D alanine L D carboxypeptidase
   H2O + UDP-N-acetylmuramoyl-L-alanyl-D-gamma-glutamyl-meso-2,6-diaminopimelate-D-alanine <-> D-Alanine + UDP-N-acetylmuramoyl-L-alanyl-D-gamma-glutamyl-meso-2,6-diaminopimelate  (cytosol)
   Genes: Tepidimicrobiaceae_MAG_02__testmultiplegenomes.RAST.CDS.1105

96. murein D D endopeptidase murein4px4px4p periplasm
   H2O + Three disacharide linked murein units (tetrapeptide crosslinked tetrapeptide (A2pm->D-ala) & tetrapeptide corsslinked tetrapeptide (A2pm->D-ala)) (middle of chain) <-> Three disacharide linked murein units (tetrapeptide crosslinked tetrapeptide (A2pm->D-ala), one uncrosslinked tetrapaptide) (middle of chain)  (cytosol)
   Genes: Tepidimicrobiaceae_MAG_02__testmultiplegenomes.RAST.CDS.2125 or Tepidimicrobiaceae_MAG_02__testmultiplegenomes.RAST.CDS.2119 or Tepidimicrobiaceae_MAG_02__testmultiplegenomes.RAST.CDS.101 or Tepidimicrobiaceae_MAG_02__testmultiplegenomes.RAST.CDS.2790 or Tepidimicrobiaceae_MAG_02__testmultiplegenomes.RAST.CDS.1526

97. NADH dehydrogenase menaquinone 8 0 protons, EC 1.6.5.3
   H+ + NADH + Menaquinone 8 -> NAD+ + Menaquinol 8  (cytosol)
   Genes: Tepidimicrobiaceae_MAG_02__testmultiplegenomes.RAST.CDS.2336

98. RXN0 5107c, EC 3.6.1.-
   H2O + DTTP -> 2 H+ + Diphosphate + DTMP  (cytosol)
   Genes: Tepidimicrobiaceae_MAG_02__testmultiplegenomes.RAST.CDS.1984

99. Guanylate kinase
   H+ + GMP + DATP <-> GDP + DADP  (cytosol)
   Genes: Tepidimicrobiaceae_MAG_02__testmultiplegenomes.RAST.CDS.166

100. NAD kinase dTTP, EC 2.7.1.23
   NAD+ + DTTP -> H+ + NADP+ + DTDP  (cytosol)
   Genes: Tepidimicrobiaceae_MAG_02__testmultiplegenomes.RAST.CDS.1541

101. Polyglycerol phosphate alpha glucosyltransferase, EC 2.4.1.52
   45 UDPglucose + prl45tca <-> 45 UDP + prl45tcaglc  (cytosol)
   Genes: Tepidimicrobiaceae_MAG_02__testmultiplegenomes.RAST.CDS.2194 or Tepidimicrobiaceae_MAG_02__testmultiplegenomes.RAST.CDS.1258

102. isoheptadecanoyl Diacylglycerol kinase, EC 2.7.1.107
   ATP + 12dihdglyc <-> ADP + pai17  (cytosol)
   Genes: Tepidimicrobiaceae_MAG_02__testmultiplegenomes.RAST.CDS.439

103. isoheptadecanoyl phosphatidate cytidylyltransferase, EC 2.7.7.41
   CTP + pai17 -> H+ + Diphosphate + cdpdihpdecg  (cytosol)
   Genes: Tepidimicrobiaceae_MAG_02__testmultiplegenomes.RAST.CDS.2713

104. isoheptadecanoyl CDPdiacylglycerol sn glycerol 3 phosphate 3 phosphatidyltransferase, EC 2.7.8.5
   Glycerol 3-phosphate + cdpdihpdecg <-> CMP + pgpi17  (cytosol)
   Genes: Tepidimicrobiaceae_MAG_02__testmultiplegenomes.RAST.CDS.386 or Tepidimicrobiaceae_MAG_02__testmultiplegenomes.RAST.CDS.2469 or Tepidimicrobiaceae_MAG_02__testmultiplegenomes.RAST.CDS.2078

105. anteisoheptadecanoyl Diacylglycerol kinase, EC 2.7.1.107
   ATP + 12daihdglyc <-> ADP + paai17  (cytosol)
   Genes: Tepidimicrobiaceae_MAG_02__testmultiplegenomes.RAST.CDS.439

106. anteisoheptadecanoyl phosphatidate cytidylyltransferase, EC 2.7.7.41
   CTP + paai17 -> H+ + Diphosphate + cdpdaihpdecg  (cytosol)
   Genes: Tepidimicrobiaceae_MAG_02__testmultiplegenomes.RAST.CDS.2713

107. anteisoheptadecanoyl CDPdiacylglycerol sn glycerol 3 phosphate 3 phosphatidyltransferase, EC 2.7.8.5
   Glycerol 3-phosphate + cdpdaihpdecg <-> CMP + pgpai17  (cytosol)
   Genes: Tepidimicrobiaceae_MAG_02__testmultiplegenomes.RAST.CDS.2078 or Tepidimicrobiaceae_MAG_02__testmultiplegenomes.RAST.CDS.386 or Tepidimicrobiaceae_MAG_02__testmultiplegenomes.RAST.CDS.2469

108. isotetradecanoyl Diacylglycerol kinase, EC 2.7.1.107
   ATP + 12ditdglyc <-> ADP + pai14  (cytosol)
   Genes: Tepidimicrobiaceae_MAG_02__testmultiplegenomes.RAST.CDS.439